One subsystem of . (ModelSEED/MicrobiomeNotebooks), a genome-scale metabolic model of Blautia obeum ATCC 29174: 4 reactions and 4 genes.
The model file names no subsystems; reactions are grouped by the subsystem or pathway that their identifiers have in BiGG, VMH, KEGG or MetaCyc, so a group may be only a fragment of its pathway.

reaction | equation | compartment | EC | gene rule | PMID
Biotin:CoA ligase (AMP-forming) | ATP + BIOT -> PPi + Biotinyl-5-AMP | cytosol | 6.2.1.11, 6.3.4.10, 6.3.4.11 | ADFNDI_00425 or ADFNDI_02025 | -
Biotinyl-5'-AMP:apo-[carboxylase] ligase (AMP-forming) | Biotinyl-5-AMP + Apo-[carboxylase] <-> AMP + H+ + Holo-[carboxylase] | cytosol | 6.3.4.10, 6.3.4.11, 6.3.4.15 | ADFNDI_00425 or ADFNDI_02025 | -
S-Adenosyl-L-methionine:8-amino-7-oxononanoate aminotransferase | S-Adenosyl-L-methionine + 8-Amino-7-oxononanoate <-> 7-8-Diaminononanoate + S-Adenosyl-4-methylthio-2-oxobutanoate | cytosol | 2.6.1.62 | ADFNDI_10525 | -
7,8-Diaminononanoate:carbon-dioxide cyclo-ligase | ATP + CO2 + 7-8-Diaminononanoate -> ADP + Phosphate + 3 H+ + Dethiobiotin | cytosol | 6.3.3.3 | ADFNDI_10520 | -

Subsystem: Biotin metabolism